One subsystem of Path2Models BMID000000142037, a genome-scale metabolic model of Clostridium botulinum (strain ATCC 19397 / Type A): 3 reactions.
The model assigns no subsystems; reactions are grouped by the KEGG pathway of their KEGG reaction, so a group may be only a fragment of its pathway. Arrows are two-way because the pipeline did not curate directions.

1. D-threo-2,4-diaminopentanoate:NADP+ oxidoreductase(deaminating), EC 1.2.1.12, 1.4.1.12
   H(+) + NH4(+) + 2-amino-4-oxopentanoic acid zwitterion + NADPH <-> (2R,4S)-2,4-diazaniumylpentanoate + H2O + NADP(+)  (intracellular)
   KEGG R04201

2. D-Ornithine 4,5-aminomutase, EC 5.4.3.5
   D-ornithinium(1+) <-> (2R,4S)-2,4-diazaniumylpentanoate  (intracellular)
   KEGG R02461

3. ornithine racemase, EC 5.1.1.10, 5.1.1.12, 5.1.1.9
   L-ornithinium(1+) <-> D-ornithinium(1+)  (intracellular)
   KEGG R00672

Subsystem: D-Arginine and D-ornithine metabolism